Cardiolipin Biosynthesis CL(i-13:0/14:0/15:0/i-19:0) (SMP0310451)

Organism: Mus musculus
Category: Metabolite Pathway / Metabolic

Description
Cardiolipin (CL) is an important component of the inner mitochondrial membrane where it constitutes about 20% of the total lipid composition. It is essential for the optimal function of numerous enzymes that are involved in mitochondrial energy metabolism (Wikipedia). Cardiolipin biosynthesis occurs mainly in the mitochondria, but there also exists an alternative synthesis route for CDP-diacylglycerol that takes place in the endoplasmic reticulum. This second route may supplement this pathway. All membrane-localized enzymes are coloured dark green in the image. First, dihydroxyacetone phosphate (or glycerone phosphate) from glycolysis is used by the cytosolic enzyme glycerol-3-phosphate dehydrogenase [NAD(+)] to synthesize sn-glycerol 3-phosphate. Second, the mitochondrial outer membrane enzyme glycerol-3-phosphate acyltransferase esterifies an acyl-group to the sn-1 position of sn-glycerol 3-phosphate to form 1-acyl-sn-glycerol 3-phosphate (lysophosphatidic acid or LPA). Third, the enzyme 1-acyl-sn-glycerol-3-phosphate acyltransferase converts LPA into phosphatidic acid (PA or 1,2-diacyl-sn-glycerol 3-phosphate) by esterifying an acyl-group to the sn-2 position of the glycerol backbone. PA is then transferred to the inner mitochondrial membrane to continue cardiolipin synthesis. Fourth, magnesium-dependent phosphatidate cytidylyltransferase catalyzes the conversion of PA into CDP-diacylglycerol. Fifth, CDP-diacylglycerol--glycerol-3-phosphate 3-phosphatidyltransferase synthesizes phosphatidylglycerophosphate (PGP). Sixth, phosphatidylglycerophosphatase and protein-tyrosine phosphatase dephosphorylates PGP to form phosphatidylglycerol (PG). Last, cardiolipin synthase catalyzes the synthesis of cardiolipin by transferring a phosphatidyl group from a second CDP-diacylglycerol to PG. It requires a divalent metal cation cofactor.

Reactions among these elements
1. Dihydroxyacetone phosphate + NADH => Glycerol 3-phosphate + NAD; catalyst: Glycerol-3-phosphate dehydrogenase [NAD(+)], cytoplasmic (Gpd1)
2. Isotridecanoyl-CoA + Glycerol 3-phosphate => Coenzyme A + LysoPA(i-13:0/0:0); catalyst: Glycerol-3-phosphate acyltransferase

Proteins
Glycerol-3-phosphate dehydrogenase [NAD(+)], cytoplasmic (Gpd1, P13707); Glycerol-3-phosphate dehydrogenase [NAD(+)], cytoplasmic (Gpd1, Q5DTS5); 1-Acyl-sn-glycerol-3-phosphate acyltransferase epsilon (Agpat5, Q9D1E8); 1-acyl-sn-glycerol-3-phosphate acyltransferase epsilon (Agpat5, Q8CGN6); Phosphatidate cytidylyltransferase 2 (Cds2, Q99L43); Phosphatidate cytidylyltransferase 2 (Cds2, Q6NSU1); CDP-diacylglycerol--glycerol-3-phosphate 3-phosphatidyltransferase, mitochondrial (Pgs1, Q8BHF7); CDP-diacylglycerol--glycerol-3-phosphate 3-phosphatidyltransferase, mitochondrial (Pgs1, Q8R4R7); Phosphatidylglycerophosphatase and protein-tyrosine phosphatase 1 (Ptpmt1, Q66GT5); Phosphatidylglycerophosphatase and protein-tyrosine phosphatase 1 (Ptpmt1, Q9D622); Glycerol-3-phosphate acyltransferase; Cardiolipin synthase

Genes in the diagram
Gpam, Crls1

Metabolites
Coenzyme A; Cytidine monophosphate; Cytidine triphosphate; Dihydroxyacetone phosphate; Glycerol 3-phosphate; Hydrogen Ion; Isotridecanoyl-CoA; LysoPA(i-13:0/0:0); NAD; NADH; PG(16:0/16:0); Phosphate; Pyrophosphate; Tetradecanoyl-CoA ; Water

References
PMID 3027100, PMID 3755721, PMID 3015943, PMID 1721057, PMID 16682971, PMID 16141072